# De Novo Triacylglycerol Biosynthesis TG(18:1(9Z)/16:1(9Z)/18:3(9Z,12Z,15Z)) (SMP0022274, PW023149)

Organism: Homo sapiens
Category: Metabolite Pathway / Metabolic

## Summary
A triglyceride (TG, triacylglycerol, TAG, or triacylglyceride) is an ester derived from glycerol and three fatty acids. Triglycerides are the main constituents of body fat in humans and other animals, as well as vegetable fat. They are also present in the blood to enable the bidirectional transference of adipose fat and blood glucose from the liver, and are a major component of human skin oils. (Wikipedia) De novo biosynthesis of triglycerides is also known as the phosphatidic acid pathway, and it is mainly associated with the liver and adipose tissue. All membrane-localized enzymes are coloured dark green in the image. First, dihydroxyacetone phosphate (or glycerone phosphate) from glycolysis is used by the cytosolic enzyme glycerol-3-phosphate dehydrogenase [NAD(+)] to synthesize sn-glycerol 3-phosphate. Second, the mitochondrial outer membrane enzyme glycerol-3-phosphate acyltransferase esterifies an acyl-group to the sn-1 position of sn-glycerol 3-phosphate to form 1-acyl-sn-glycerol 3-phosphate (lysophosphatidic acid or LPA). The next three steps are localized to the endoplasmic reticulum membrane. The enzyme 1-acyl-sn-glycerol-3-phosphate acyltransferase converts LPA into phosphatidic acid (1,2-diacyl-sn-glycerol 3-phosphate) by esterifying an acyl-group to the sn-2 position of the glycerol backbone. Next, magnesium-dependent phosphatidate phosphatase catalyzes the conversion of phosphatidic acid into diacylglycerol. Last, the enzyme diacylglycerol O-acyltransferase synthesizes triacylglycerol from diacylglycerol and a fatty acyl-CoA.

## Reactions and transport
1. NADH + Dihydroxyacetone phosphate + Hydrogen Ion => NAD + Glycerol 3-phosphate; catalyst: Glycerol-3-phosphate dehydrogenase [NAD(+)], cytoplasmic (GPD1)
2. Oleoyl-CoA + Glycerol 3-phosphate => Coenzyme A + LPA(18:1(9Z)/0:0); catalyst: Glycerol-3-phosphate acyltransferase 1, mitochondrial (GPAM)
3. LPA(18:1(9Z)/0:0) + Palmitoleyl-CoA => Coenzyme A + PA(18:1(9Z)/16:1(9Z)); catalyst: 1-acyl-sn-glycerol-3-phosphate acyltransferase alpha (AGPAT1)
4. PA(18:1(9Z)/16:1(9Z)) + Water => DG(18:1(9Z)/16:1(9Z)/0:0) + Phosphate; catalyst: Phosphatidate phosphatase LPIN1 (LPIN1)
5. DG(18:1(9Z)/16:1(9Z)/0:0) + alpha-Linolenoyl-CoA => Coenzyme A + TG(18:1(9Z)/16:1(9Z)/18:3(9Z,12Z,15Z)); catalyst: Diacylglycerol O-acyltransferase 1 (DGAT1)

## Linked pathways
Glycolysis via Dihydroxyacetone phosphate

## Proteins
Glycerol-3-phosphate acyltransferase 1, mitochondrial (GPAM, Q9HCL2); Glycerol-3-phosphate dehydrogenase [NAD(+)], cytoplasmic (GPD1, P21695); 1-acyl-sn-glycerol-3-phosphate acyltransferase alpha (AGPAT1, Q99943); Diacylglycerol O-acyltransferase 1 (DGAT1, O75907); Phosphatidate phosphatase LPIN1 (LPIN1, Q14693)

## Metabolites
Coenzyme A; DG(18:1(9Z)/16:1(9Z)/0:0); Dihydroxyacetone phosphate; Glycerol 3-phosphate; Hydrogen Ion; LPA(18:1(9Z)/0:0); NAD; NADH; Oleoyl-CoA; PA(18:1(9Z)/16:1(9Z)); Palmitoleyl-CoA; Phosphate; TG(18:1(9Z)/16:1(9Z)/18:3(9Z,12Z,15Z)); Water; alpha-Linolenoyl-CoA

## References
PMID 18238778, PMID 21873652, PMID 16214399, PMID 8944226, PMID 24549054, PMID 7772607, PMID 14702039, PMID 17974005